Cardiolipin Biosynthesis CL(18:0/18:1(9Z)/18:2(9Z,12Z)/18:3(6Z,9Z,12Z)) (SMP0081317, PW082333)

Organism: Arabidopsis thaliana
Category: Metabolite Pathway / Metabolic

Summary:
Cardiolipin (CL) is an important component of the inner mitochondrial membrane, and it is essential for the optimal function of numerous enzymes that are involved in mitochondrial energy metabolism (Wikipedia). Cardiolipin biosynthesis occurs mainly in the mitochondria. All membrane-localized enzymes are coloured dark green in the image. First, dihydroxyacetone phosphate (or glycerone phosphate) from glycolysis is used by the chloroplastic enzyme glycerol-3-phosphate dehydrogenase [NAD(+)] to synthesize sn-glycerol 3-phosphate. Second, the mitochondrial enzyme glycerol-3-phosphate acyltransferase esterifies an acyl-group to the sn-1 position of sn-glycerol 3-phosphate to form 1-acyl-sn-glycerol 3-phosphate (lysophosphatidic acid or LPA). Third, the enzyme 1-acyl-sn-glycerol-3-phosphate acyltransferase converts LPA into phosphatidic acid (PA or 1,2-diacyl-sn-glycerol 3-phosphate) by esterifying an acyl-group to the sn-2 position of the glycerol backbone. PA is then transferred to the inner mitochondrial membrane to continue cardiolipin synthesis. Fourth, magnesium-dependent phosphatidate cytidylyltransferase catalyzes the conversion of PA into CDP-diacylglycerol. Fifth, CDP-diacylglycerol--glycerol-3-phosphate 3-phosphatidyltransferase synthesizes phosphatidylglycerophosphate (PGP). Sixth, phosphatidylglycerophosphatase and protein-tyrosine phosphatase dephosphorylates PGP to form phosphatidylglycerol (PG). Last, cardiolipin synthase catalyzes the synthesis of cardiolipin by transferring a phosphatidyl group from a second CDP-diacylglycerol to PG. It requires a divalent metal cation cofactor.

Steps:
1. NADH + Dihydroxyacetone phosphate + Hydrogen Ion => NAD + Glycerol 3-phosphate; catalysed by Glycerol-3-phosphate dehydrogenase [NAD(+)], chloroplastic (DHAPRD)
2. Stearoyl-CoA + Glycerol 3-phosphate => Coenzyme A + LPA(18:0/0:0); catalysed by glycerol-3-phosphate acyltransferase 1 (GPAT1)
3. LPA(18:0/0:0) + Oleoyl-CoA => Coenzyme A + PA(18:0/18:1(9Z)); catalysed by 1-acyl-sn-glycerol-3-phosphate acyltransferase 3 (LPAT3)
4. Transport: PA(18:0/18:1(9Z)) [Mitochondrial Outer Membrane] => PA(18:0/18:1(9Z)) [Mitochondrial Inner Membrane]
5. Cytidine triphosphate + PA(18:0/18:1(9Z)) => CDP-DG(18:0/18:1(9Z)) + Pyrophosphate; catalysed by Phosphatidate cytidylyltransferase 1 (CDS1); EC 2.7.7.41
6. CDP-DG(18:0/18:1(9Z)) + Glycerol 3-phosphate => Cytidine monophosphate + PGP(18:0/18:1(9Z)); catalysed by CDP-diacylglycerol--glycerol-3-phosphate 3-phosphatidyltransferase 1, chloroplastic (PGP1); EC 2.7.8.5
7. Water + PGP(18:0/18:1(9Z)) => PG(18:0/18:1(9Z)) + Phosphate; catalysed by Putative dual specificity protein phosphatase DSP8 (AT2G35680)
8. PG(18:0/18:1(9Z)) + CDP-DG(18:2(9Z,12Z)/18:3(6Z,9Z,12Z)) => Cytidine monophosphate + CL(18:0/18:1(9Z)/18:2(9Z,12Z)/18:3(6Z,9Z,12Z)); catalysed by Cardiolipin synthase (CMP-forming), mitochondrial (CLS)

Linked pathways:
Glycolysis via Dihydroxyacetone phosphate

Proteins:
Cardiolipin synthase (CMP-forming), mitochondrial (CLS, Q93YW7); Phosphatidate cytidylyltransferase 1 (CDS1, O04928); 1-acyl-sn-glycerol-3-phosphate acyltransferase 3 (LPAT3, Q9SYC8); Putative dual specificity protein phosphatase DSP8 (AT2G35680, Q9ZQP1); glycerol-3-phosphate acyltransferase 1 (GPAT1, Q9SHJ5); CDP-diacylglycerol--glycerol-3-phosphate 3-phosphatidyltransferase 1, chloroplastic (PGP1, O80952); Glycerol-3-phosphate dehydrogenase [NAD(+)] 1, chloroplastic (DHAPRD, Q9SCX9)

Metabolites:
CDP-DG(18:0/18:1(9Z)); CDP-DG(18:2(9Z,12Z)/18:3(6Z,9Z,12Z)); CL(18:0/18:1(9Z)/18:2(9Z,12Z)/18:3(6Z,9Z,12Z)); Coenzyme A; Cytidine monophosphate; Cytidine triphosphate; Dihydroxyacetone phosphate; Glycerol 3-phosphate; Hydrogen Ion; LPA(18:0/0:0); NAD; NADH; Oleoyl-CoA; PA(18:0/18:1(9Z)); PG(18:0/18:1(9Z)); PGP(18:0/18:1(9Z)); Phosphate; Pyrophosphate; Stearoyl-CoA; Water

References:
PMID 22409430, PMID 22303259, PMID 9628582, PMID 27862469, PMID 14593172, PMID 12897259, PMID 11130712, PMID 14993207, PMID 9085581, PMID 12068104, PMID 10617197